beta-Alanine metabolism in an organism or community that the file does not name
Subsystem of KG10 (YunliEricHsieh/IMIC), a genome-scale metabolic model of an organism or community that the file does not name. It holds 4 reactions and 11 genes.
The model file names no subsystems; reactions are grouped by the subsystem or pathway that their identifiers have in BiGG, VMH, KEGG or MetaCyc, so a group may be only a fragment of its pathway.

reaction | equation | compartment | EC | gene rule | PMID
3-Oxopropanoate:NAD+ oxidoreductase (decarboxylating, CoA-acetylating) | NAD + CoA + 3-Oxopropanoate ⇌ NADH + CO2 + Acetyl-CoA | cytosol | 1.2.1.27, 1.2.1.18 | gene-HLX51_04020 | -
L-aspartate 1-carboxy-lyase (beta-alanine-forming) | L-Aspartate + H+ → CO2 + beta-Alanine | cytosol | 4.1.1.11, 4.1.1.15 | gene-HLX51_05350 | -
3-aminopropanal:NAD+ oxidoreductase | NADH + 2 H+ + beta-Alanine ⇌ H2O + NAD + 3-Aminopropanal | cytosol | 1.2.1.-, 1.2.1.3, 1.2.1.5, 1.2.1.19 | gene-HLX51_13210 and gene-HLX51_07650 and gene-HLX51_02785 and gene-HLX51_14310 and gene-HLX51_13265 and gene-HLX51_03970 and gene-HLX51_05775 and gene-HLX51_08970 | -
(R)-Pantoate:beta-alanine ligase (AMP-forming) | ATP + beta-Alanine + Pantoate → PPi + AMP + 2 H+ + PAN | cytosol | 6.3.2.1 | gene-HLX51_03510 | -